Streptomycin biosynthesis in Borrelia afzelii HLJ01
Subsystem of Path2Models BMID000000142692, a genome-scale metabolic model of Borrelia afzelii HLJ01. It holds 1 reaction and 1 gene.
The model assigns no subsystems; reactions are grouped by the KEGG pathway of their KEGG reaction, so a group may be only a fragment of its pathway. Arrows are two-way because the pipeline did not curate directions.

reaction | equation | compartment | EC | gene rule | PMID
MNXR3546_i: 1D-myo-Inositol 3-phosphate phosphohydrolase | H2O + 1D-myo-inositol 3-phosphate(2-) <-> myo-inositol + phosphate | intracellular | 3.1.3.25 | BafHLJ01_0569 | -